# Metabolic pathways - Roseivirga spongicola (part 2 of 7)
KEGG pathway rsr01100
Organism: Roseivirga spongicola (Prokaryotes > Bacteria > Bacteroidota > Roseivirga)
Projected from a reference pathway through KEGG orthologs, so not all of it need apply to this organism.

Heme biosynthesis, plants and bacteria, glutamate => heme (module M00121, complete in this genome):
Step 9: Protoporphyrinogen IX <=> Protoporphyrin. Protoporphyrinogen IX + 3 Acceptor <=> Protoporphyrin + 3 Reduced acceptor (R12605, EC 1.3.99.-). Catalysed by protoporphyrinogen IX oxidase: T7867_04495.
Step 10: Protoporphyrin <=> Heme. Protoporphyrin + Fe2+ <=> Heme + 2 H+ (R00310, EC 4.98.1.1). Catalysed by protoporphyrin/coproporphyrin ferrochelatase: hemH (T7867_06115).

Histidine biosynthesis, PRPP => histidine (module M00026, complete in this genome):
Step 1: 5-Phospho-alpha-D-ribose 1-diphosphate <=> 1-(5-Phospho-D-ribosyl)-ATP. 1-(5-Phospho-D-ribosyl)-ATP + Diphosphate <=> ATP + 5-Phospho-alpha-D-ribose 1-diphosphate (R01071, EC 2.4.2.17). Catalysed by ATP phosphoribosyltransferase: hisG (T7867_00345).
Step 2: 1-(5-Phospho-D-ribosyl)-ATP <=> Phosphoribosyl-AMP. 1-(5-Phospho-D-ribosyl)-ATP + H2O <=> Phosphoribosyl-AMP + Diphosphate (R04035, EC 3.6.1.31). Catalysed by phosphoribosyl-AMP cyclohydrolase / phosphoribosyl-ATP pyrophosphohydrolase: hisIE (T7867_13665).
Step 3: Phosphoribosyl-AMP <=> 5-(5-Phospho-D-ribosylaminoformimino)-1-(5-phosphoribosyl)-imidazole-4-carboxamide. Phosphoribosyl-AMP + H2O <=> 5-(5-Phospho-D-ribosylaminoformimino)-1-(5-phosphoribosyl)-imidazole-4-carboxamide (R04037, EC 3.5.4.19). Catalysed by phosphoribosyl-AMP cyclohydrolase / phosphoribosyl-ATP pyrophosphohydrolase: hisIE.
Step 4: 5-(5-Phospho-D-ribosylaminoformimino)-1-(5-phosphoribosyl)-imidazole-4-carboxamide <=> N-(5'-Phospho-D-1'-ribulosylformimino)-5-amino-1-(5''-phospho-D-ribosyl)-4-imidazolecarboxamide (R04640, EC 5.3.1.16). Catalysed by phosphoribosylformimino-5-aminoimidazole carboxamide ribotide isomerase: T7867_04230, hisA (T7867_13655).
Step 5: N-(5'-Phospho-D-1'-ribulosylformimino)-5-amino-1-(5''-phospho-D-ribosyl)-4-imidazolecarboxamide <=> D-erythro-1-(Imidazol-4-yl)glycerol 3-phosphate. N-(5'-Phospho-D-1'-ribulosylformimino)-5-amino-1-(5''-phospho-D-ribosyl)-4-imidazolecarboxamide + L-Glutamine <=> D-erythro-1-(Imidazol-4-yl)glycerol 3-phosphate + 1-(5'-Phosphoribosyl)-5-amino-4-imidazolecarboxamide + L-Glutamate (R04558, EC 4.3.2.10). Catalysed by imidazole glycerol-phosphate synthase subunit HisF: hisF (T7867_13660); imidazole glycerol-phosphate synthase subunit HisH: hisH (T7867_13650).
Step 6: D-erythro-1-(Imidazol-4-yl)glycerol 3-phosphate <=> 3-(Imidazol-4-yl)-2-oxopropyl phosphate. D-erythro-1-(Imidazol-4-yl)glycerol 3-phosphate <=> 3-(Imidazol-4-yl)-2-oxopropyl phosphate + H2O (R03457, EC 4.2.1.19). Catalysed by imidazoleglycerol-phosphate dehydratase / histidinol-phosphatase: hisB (T7867_00330).
Step 7: 3-(Imidazol-4-yl)-2-oxopropyl phosphate <=> L-Histidinol phosphate. L-Histidinol phosphate + 2-Oxoglutarate <=> 3-(Imidazol-4-yl)-2-oxopropyl phosphate + L-Glutamate (R03243, EC 2.6.1.9). Catalysed by histidinol-phosphate aminotransferase: hisC (T7867_00335), T7867_18060.
Step 8: L-Histidinol phosphate <=> L-Histidinol. L-Histidinol phosphate + H2O <=> L-Histidinol + Orthophosphate (R03013, EC 3.1.3.15). Catalysed by imidazoleglycerol-phosphate dehydratase / histidinol-phosphatase: hisB.
Step 9: L-Histidinol <=> L-Histidinal. L-Histidinol + NAD+ <=> L-Histidinal + NADH + H+ (R03012, EC 1.1.1.23). Catalysed by histidinol dehydrogenase: hisD (T7867_00340).
Step 10: L-Histidinal <=> L-Histidine. L-Histidinal + H2O + NAD+ <=> L-Histidine + NADH + H+ (R01163, EC 1.1.1.23). Catalysed by histidinol dehydrogenase: hisD.

Deoxyribonucleotide biosynthesis, ADP/GDP/CDP/UDP => dATP/dGTP/dCTP/dUTP (module M00053, complete in this genome):
Step 1: ADP <=> dADP. dADP + Thioredoxin disulfide + H2O <=> Thioredoxin + ADP (R02017, EC 1.17.4.1). Catalysed by ribonucleoside-diphosphate reductase alpha chain: T7867_04580; ribonucleoside-diphosphate reductase beta chain: T7867_04585.
Step 2: dADP <=> dATP. ATP + dADP <=> ADP + dATP (R01137, EC 2.7.4.6). Catalysed by nucleoside-diphosphate kinase: T7867_03090.
Step 3: New starting compound: GDP <=> dGDP. dGDP + Thioredoxin disulfide + H2O <=> GDP + Thioredoxin (R02019, EC 1.17.4.1). Catalysed by ribonucleoside-diphosphate reductase alpha chain: T7867_04580; ribonucleoside-diphosphate reductase beta chain: T7867_04585.
Step 4: dGDP <=> dGTP. ATP + dGDP <=> ADP + dGTP (R01857, EC 2.7.4.6). Catalysed by nucleoside-diphosphate kinase: T7867_03090.
Step 5: New starting compound: CDP <=> dCDP. dCDP + Thioredoxin disulfide + H2O <=> Thioredoxin + CDP (R02024, EC 1.17.4.1). Catalysed by ribonucleoside-diphosphate reductase alpha chain: T7867_04580; ribonucleoside-diphosphate reductase beta chain: T7867_04585.
Step 6: dCDP <=> dCTP. ATP + dCDP <=> ADP + dCTP (R02326, EC 2.7.4.6). Catalysed by nucleoside-diphosphate kinase: T7867_03090.
Step 7: New starting compound: UDP <=> dUDP. dUDP + Thioredoxin disulfide + H2O <=> Thioredoxin + UDP (R02018, EC 1.17.4.1). Catalysed by ribonucleoside-diphosphate reductase alpha chain: T7867_04580; ribonucleoside-diphosphate reductase beta chain: T7867_04585.
Step 8: dUDP <=> dUTP. ATP + dUDP <=> ADP + dUTP (R02331, EC 2.7.4.6). Catalysed by nucleoside-diphosphate kinase: T7867_03090.

Gluconeogenesis, oxaloacetate => fructose-6P (module M00003, complete in this genome):
Step 1: Oxaloacetate <=> Phosphoenolpyruvate. ATP + Oxaloacetate <=> ADP + Phosphoenolpyruvate + CO2 (R00341, EC 4.1.1.49). Catalysed by phosphoenolpyruvate carboxykinase (ATP): pckA (T7867_14375).
Step 2: Phosphoenolpyruvate <=> 2-Phospho-D-glycerate. Reaction R00658 (eno), as in step 9 of module M00001.
Step 3: 2-Phospho-D-glycerate <=> 3-Phospho-D-glycerate. Reaction R01518 (gpmI), as in step 8 of module M00001.
Step 4: 3-Phospho-D-glycerate <=> 3-Phospho-D-glyceroyl phosphate. Reaction R01512 (T7867_09585), as in step 7 of module M00001.
Step 5: 3-Phospho-D-glyceroyl phosphate <=> D-Glyceraldehyde 3-phosphate. Reaction R01061 (gap), as in step 6 of module M00001.
Step 6: D-Glyceraldehyde 3-phosphate <=> Glycerone phosphate. Reaction R01015 (tpiA), as in step 5 of module M00001.
Step 7: Glycerone phosphate + D-Glyceraldehyde 3-phosphate <=> D-Fructose 1,6-bisphosphate. Reaction R01068 (fbaA), as in step 4 of module M00001.
Step 8: D-Fructose 1,6-bisphosphate <=> D-Fructose 6-phosphate. D-Fructose 1,6-bisphosphate + H2O <=> D-Fructose 6-phosphate + Orthophosphate (R00762, EC 3.1.3.11). Catalysed by fructose-1,6-bisphosphatase I: fbp (T7867_11635).

Tryptophan biosynthesis, chorismate => tryptophan (module M00023, complete in this genome):
Step 1: Chorismate <=> Anthranilate. Chorismate + Ammonia <=> Anthranilate + Pyruvate + H2O (R00985, EC 4.1.3.27). Catalysed by anthranilate synthase component I: T7867_13570; anthranilate synthase component II: T7867_07165, T7867_13575. Alternatively: Chorismate + L-Glutamine <=> Anthranilate + Pyruvate + L-Glutamate (R00986, EC 4.1.3.27). Catalysed by anthranilate synthase component I: T7867_13570; anthranilate synthase component II: T7867_07165, T7867_13575.
Step 2: Anthranilate <=> N-(5-Phospho-D-ribosyl)anthranilate. N-(5-Phospho-D-ribosyl)anthranilate + Diphosphate <=> Anthranilate + 5-Phospho-alpha-D-ribose 1-diphosphate (R01073, EC 2.4.2.18). Catalysed by anthranilate phosphoribosyltransferase: trpD (T7867_13585).
Step 3: N-(5-Phospho-D-ribosyl)anthranilate <=> 1-(2-Carboxyphenylamino)-1-deoxy-D-ribulose 5-phosphate (R03509, EC 5.3.1.24). Catalysed by phosphoribosylanthranilate isomerase: T7867_13595, T7867_15795.
Step 4: 1-(2-Carboxyphenylamino)-1-deoxy-D-ribulose 5-phosphate <=> Indoleglycerol phosphate. 1-(2-Carboxyphenylamino)-1-deoxy-D-ribulose 5-phosphate <=> Indoleglycerol phosphate + CO2 + H2O (R03508, EC 4.1.1.48). Catalysed by indole-3-glycerol phosphate synthase: trpC (T7867_13590).
Step 5: Indoleglycerol phosphate <=> L-Tryptophan. L-Serine + Indoleglycerol phosphate <=> L-Tryptophan + D-Glyceraldehyde 3-phosphate + H2O (R02722, EC 4.2.1.20). Catalysed by tryptophan synthase alpha chain: trpA (T7867_13605); tryptophan synthase beta chain: trpB (T7867_13600).

Threonine biosynthesis, aspartate => homoserine => threonine (module M00018, complete in this genome):
Step 1: L-Aspartate <=> 4-Phospho-L-aspartate. ATP + L-Aspartate <=> ADP + 4-Phospho-L-aspartate (R00480, EC 2.7.2.4). Catalysed by aspartate kinase: T7867_04690, T7867_11630; bifunctional aspartokinase / homoserine dehydrogenase 1: thrA (T7867_16420).
Step 2: 4-Phospho-L-aspartate <=> L-Aspartate 4-semialdehyde. L-Aspartate 4-semialdehyde + Orthophosphate + NADP+ <=> 4-Phospho-L-aspartate + NADPH + H+ (R02291, EC 1.2.1.11). Catalysed by aspartate-semialdehyde dehydrogenase: T7867_07055.
Step 3: L-Aspartate 4-semialdehyde <=> L-Homoserine. L-Homoserine + NAD+ <=> L-Aspartate 4-semialdehyde + NADH + H+ (R01773, EC 1.1.1.3). Catalysed by homoserine dehydrogenase: T7867_03530; bifunctional aspartokinase / homoserine dehydrogenase 1: thrA. Alternatively: L-Homoserine + NADP+ <=> L-Aspartate 4-semialdehyde + NADPH + H+ (R01775, EC 1.1.1.3). Catalysed by homoserine dehydrogenase: T7867_03530; bifunctional aspartokinase / homoserine dehydrogenase 1: thrA.
Step 4: L-Homoserine <=> O-Phospho-L-homoserine. ATP + L-Homoserine <=> ADP + O-Phospho-L-homoserine (R01771, EC 2.7.1.39). Catalysed by homoserine kinase: T7867_16415.
Step 5: O-Phospho-L-homoserine <=> L-Threonine. O-Phospho-L-homoserine + H2O <=> L-Threonine + Orthophosphate (R01466, EC 4.2.3.1). Catalysed by threonine synthase: thrC (T7867_16410).

Guanine ribonucleotide biosynthesis, IMP => GDP,GTP (module M00050, complete in this genome):
Step 1: IMP <=> Xanthosine 5'-phosphate. IMP + NAD+ + H2O <=> Xanthosine 5'-phosphate + NADH + H+ (R01130, EC 1.1.1.205). Catalysed by IMP dehydrogenase: guaB (T7867_03040).
Step 2: Xanthosine 5'-phosphate <=> GMP. ATP + Xanthosine 5'-phosphate + Ammonia <=> AMP + Diphosphate + GMP (R01230, EC 6.3.5.2). Catalysed by GMP synthase (glutamine-hydrolysing): guaA (T7867_00310). Alternatively: ATP + Xanthosine 5'-phosphate + L-Glutamine + H2O <=> AMP + Diphosphate + GMP + L-Glutamate (R01231, EC 6.3.5.2). Catalysed by GMP synthase (glutamine-hydrolysing): guaA.
Step 3: GMP <=> GDP. ATP + GMP <=> ADP + GDP (R00332, EC 2.7.4.8). Catalysed by guanylate kinase: gmk (T7867_09980).
Step 4: GDP <=> GTP. ATP + GDP <=> ADP + GTP (R00330, EC 2.7.4.6). Catalysed by nucleoside-diphosphate kinase: T7867_03090.

Pyrimidine ribonucleotide biosynthesis, UMP => UDP/UTP,CDP/CTP (module M00052, complete in this genome):
Step 1: UMP <=> UDP. ATP + UMP <=> ADP + UDP (R00158, EC 2.7.4.22). Catalysed by uridylate kinase: pyrH (T7867_10070).
Step 2: UDP <=> UTP. ATP + UDP <=> ADP + UTP (R00156, EC 2.7.4.6). Catalysed by nucleoside-diphosphate kinase: T7867_03090.
Step 3: UTP <=> CTP. ATP + UTP + Ammonia <=> ADP + Orthophosphate + CTP (R00571, EC 6.3.4.2). Catalysed by CTP synthase: T7867_18770. Alternatively: ATP + UTP + L-Glutamine + H2O <=> ADP + Orthophosphate + CTP + L-Glutamate (R00573, EC 6.3.4.2). Catalysed by CTP synthase: T7867_18770.
Step 4: CTP <=> CDP. ATP + CDP <=> ADP + CTP (R00570, EC 2.7.4.6). Catalysed by nucleoside-diphosphate kinase: T7867_03090.

ADP-LDmanHep biosynthesis, sedoheptulose-7P => ADP-LDmanHep (module M00064, complete in this genome):
Step 1: Sedoheptulose 7-phosphate <=> D-glycero-beta-D-manno-Heptose 7-phosphate (R05645, EC 5.3.1.28). Catalysed by D-sedoheptulose 7-phosphate isomerase: lpcA (T7867_05030).
Step 2: D-glycero-beta-D-manno-Heptose 7-phosphate <=> D-glycero-beta-D-manno-Heptose 1,7-bisphosphate. ATP + D-glycero-beta-D-manno-Heptose 7-phosphate <=> ADP + D-glycero-beta-D-manno-Heptose 1,7-bisphosphate (R05646, EC 2.7.1.167). Catalysed by D-glycero-beta-D-manno-heptose-7-phosphate kinase: T7867_05155.
Step 3: D-glycero-beta-D-manno-Heptose 1,7-bisphosphate <=> D-glycero-beta-D-manno-Heptose 1-phosphate. D-glycero-beta-D-manno-Heptose 1,7-bisphosphate + H2O <=> D-glycero-beta-D-manno-Heptose 1-phosphate + Orthophosphate (R05647, EC 3.1.3.82). Catalysed by D-glycero-D-manno-heptose 1,7-bisphosphate phosphatase: T7867_00760.
Step 4: D-glycero-beta-D-manno-Heptose 1-phosphate <=> ADP-D-glycero-beta-D-manno-heptose. ATP + D-glycero-beta-D-manno-Heptose 1-phosphate <=> Diphosphate + ADP-D-glycero-beta-D-manno-heptose (R05644, EC 2.7.7.70). Catalysed by D-glycero-beta-D-manno-heptose 1-phosphate adenylyltransferase: rfaE2 (T7867_03350).
Step 5: ADP-D-glycero-beta-D-manno-heptose <=> ADP-L-glycero-beta-D-manno-heptose (R05176, EC 5.1.3.20). Catalysed by ADP-L-glycero-D-manno-heptose 6-epimerase: rfaD (T7867_09260).

Coenzyme A biosynthesis, pantothenate => CoA (module M00120, complete in this genome):
Step 1: Pantothenate <=> D-4'-Phosphopantothenate. ATP + Pantothenate <=> ADP + D-4'-Phosphopantothenate (R03018, EC 2.7.1.33). Catalysed by type III pantothenate kinase: T7867_04840.
Step 2: D-4'-Phosphopantothenate <=> (R)-4'-Phosphopantothenoyl-L-cysteine. CTP + D-4'-Phosphopantothenate + L-Cysteine <=> CMP + Diphosphate + (R)-4'-Phosphopantothenoyl-L-cysteine (R04231, EC 6.3.2.5). Catalysed by phosphopantothenoylcysteine decarboxylase / phosphopantothenate---cysteine ligase: coaBC (T7867_16785).
Step 3: (R)-4'-Phosphopantothenoyl-L-cysteine <=> Pantetheine 4'-phosphate. (R)-4'-Phosphopantothenoyl-L-cysteine <=> Pantetheine 4'-phosphate + CO2 (R03269, EC 4.1.1.36). Catalysed by phosphopantothenoylcysteine decarboxylase / phosphopantothenate---cysteine ligase: coaBC.
Step 4: Pantetheine 4'-phosphate <=> Dephospho-CoA. ATP + Pantetheine 4'-phosphate <=> Diphosphate + Dephospho-CoA (R03035, EC 2.7.7.3). Catalysed by pantetheine-phosphate adenylyltransferase: coaD (T7867_01380).
Step 5: Dephospho-CoA <=> CoA. ATP + Dephospho-CoA <=> ADP + CoA (R00130, EC 2.7.1.24). Catalysed by dephospho-CoA kinase: coaE (T7867_02575).

Biotin biosynthesis, pimeloyl-ACP/CoA => biotin (module M00123, complete in this genome):
Step 1: Pimeloyl-[acyl-carrier protein] <=> 8-Amino-7-oxononanoate. Pimeloyl-[acyl-carrier protein] + L-Alanine <=> 8-Amino-7-oxononanoate + Acyl-carrier protein + CO2 (R10124, EC 2.3.1.47). Catalysed by 8-amino-7-oxononanoate synthase: T7867_09615.
Step 2: New starting compound: Pimeloyl-CoA <=> 8-Amino-7-oxononanoate. Pimeloyl-CoA + L-Alanine <=> 8-Amino-7-oxononanoate + CoA + CO2 (R03210, EC 2.3.1.47). Catalysed by 8-amino-7-oxononanoate synthase: T7867_09615.
Step 3: 8-Amino-7-oxononanoate <=> 7,8-Diaminononanoate. S-Adenosyl-L-methionine + 8-Amino-7-oxononanoate <=> S-Adenosyl-4-methylthio-2-oxobutanoate + 7,8-Diaminononanoate (R03231, EC 2.6.1.62). Catalysed by adenosylmethionine---8-amino-7-oxononanoate aminotransferase: bioA (T7867_01025).
Step 4: 7,8-Diaminononanoate <=> Dethiobiotin. ATP + 7,8-Diaminononanoate + CO2 <=> ADP + Orthophosphate + Dethiobiotin (R03182, EC 6.3.3.3). Catalysed by dethiobiotin synthetase: bioD (T7867_01030).
Step 5: Dethiobiotin <=> Biotin. Dethiobiotin + Sulfur donor + 2 S-Adenosyl-L-methionine + 2 e- + 2 H+ <=> Biotin + 2 L-Methionine + 2 5'-Deoxyadenosine (R01078, EC 2.8.1.6). Catalysed by biotin synthase: bioB (T7867_10480).

Molybdenum cofactor biosynthesis, GTP => molybdenum cofactor (module M00880, complete in this genome):
Step 1: GTP <=> (8S)-3',8-Cyclo-7,8-dihydroguanosine 5'-triphosphate. GTP + S-Adenosyl-L-methionine + Reduced acceptor <=> (8S)-3',8-Cyclo-7,8-dihydroguanosine 5'-triphosphate + 5'-Deoxyadenosine + L-Methionine + Acceptor (R09394, EC 4.1.99.22). Catalysed by GTP 3',8-cyclase: moaA (T7867_15595).
Step 2: (8S)-3',8-Cyclo-7,8-dihydroguanosine 5'-triphosphate <=> Precursor Z. (8S)-3',8-Cyclo-7,8-dihydroguanosine 5'-triphosphate + H2O <=> Precursor Z + Diphosphate (R11372, EC 4.6.1.17). Catalysed by cyclic pyranopterin monophosphate synthase: moaC (T7867_15585).
Step 3: Precursor Z <=> Molybdopterin. Precursor Z + 2 Thiocarboxy-[sulfur-carrier protein] <=> Molybdopterin + 2 Sulfur-carrier protein (R09395, EC 2.8.1.12). Catalysed by molybdopterin synthase catalytic subunit: T7867_15295.
Step 4: Molybdopterin <=> Adenylated molybdopterin. ATP + Molybdopterin <=> Diphosphate + Adenylated molybdopterin (R09726, EC 2.7.7.75). Catalysed by molybdopterin adenylyltransferase: mog (T7867_14090).
Step 5: Adenylated molybdopterin <=> Molybdoenzyme molybdenum cofactor. Adenylated molybdopterin + Molybdate <=> Molybdoenzyme molybdenum cofactor + AMP + H2O (R09735, EC 2.10.1.1). Catalysed by molybdopterin molybdotransferase: T7867_15590.

GDP-D-Rha4N biosynthesis, Fru-6P => GDP-D-Rha4N (module M01006, complete in this genome):
Step 1: D-Fructose 6-phosphate <=> D-Mannose 6-phosphate. D-Mannose 6-phosphate <=> D-Fructose 6-phosphate (R00772, EC 5.3.1.8). Catalysed by mannose-6-phosphate isomerase: T7867_04645.
Step 2: D-Mannose 6-phosphate <=> D-Mannose 1-phosphate (R01818, EC 5.4.2.8). Catalysed by phosphomannomutase: glmM (T7867_06100).
Step 3: D-Mannose 1-phosphate <=> GDP-mannose. GTP + D-Mannose 1-phosphate <=> Diphosphate + GDP-mannose (R00885, EC 2.7.7.13). Catalysed by mannose-1-phosphate guanylyltransferase: T7867_08270.
Step 4: GDP-mannose <=> GDP-4-dehydro-6-deoxy-D-mannose. GDP-mannose <=> GDP-4-dehydro-6-deoxy-D-mannose + H2O (R00888, EC 4.2.1.47). Catalysed by GDPmannose 4,6-dehydratase: gmd (T7867_07395).
Step 5: GDP-4-dehydro-6-deoxy-D-mannose <=> GDP-4-amino-4,6-dideoxy-alpha-D-mannose. GDP-4-amino-4,6-dideoxy-alpha-D-mannose + 2-Oxoglutarate <=> GDP-4-dehydro-6-deoxy-D-mannose + L-Glutamate (R10460, EC 2.6.1.102). Catalysed by perosamine synthetase: T7867_07390.

Methionine degradation (module M00035, complete in this genome):
Step 1: L-Methionine <=> S-Adenosyl-L-methionine. Orthophosphate + Diphosphate + S-Adenosyl-L-methionine <=> ATP + L-Methionine + H2O (R00177, EC 2.5.1.6). Catalysed by S-adenosylmethionine synthetase: metK (T7867_07135).
Step 2: S-Adenosyl-L-methionine <=> S-Adenosyl-L-homocysteine. S-Adenosyl-L-methionine + DNA cytosine <=> S-Adenosyl-L-homocysteine + 5-Methylcytosine in DNA (R04858, EC 2.1.1.37). Catalysed by DNA (cytosine-5)-methyltransferase 1: dcm (T7867_10815), T7867_12385.
Step 3: S-Adenosyl-L-homocysteine <=> L-Homocysteine. S-Adenosyl-L-homocysteine + H2O <=> Adenosine + L-Homocysteine (R00192, EC 3.13.2.1). Catalysed by adenosylhomocysteinase: ahcY (T7867_19535).
Step 4: L-Serine + L-Homocysteine <=> L-Cystathionine. L-Serine + L-Homocysteine <=> L-Cystathionine + H2O (R01290, EC 4.2.1.22). Catalysed by cystathionine beta-synthase: T7867_05675.

Adenine ribonucleotide biosynthesis, IMP => ADP,ATP (module M00049, complete in this genome):
Step 1: IMP <=> N6-(1,2-Dicarboxyethyl)-AMP. GTP + IMP + L-Aspartate <=> GDP + Orthophosphate + N6-(1,2-Dicarboxyethyl)-AMP (R01135, EC 6.3.4.4). Catalysed by adenylosuccinate synthase: T7867_09310.
Step 2: N6-(1,2-Dicarboxyethyl)-AMP <=> AMP. N6-(1,2-Dicarboxyethyl)-AMP <=> Fumarate + AMP (R01083, EC 4.3.2.2). Catalysed by adenylosuccinate lyase: purB.
Step 3: AMP <=> ADP. ATP + AMP <=> 2 ADP (R00127, EC 2.7.4.3). Catalysed by adenylate kinase: T7867_05240.
Step 4: ADP <=> ATP. ATP + NDP <=> ADP + Nucleoside triphosphate (R00331, EC 2.7.4.6). Catalysed by nucleoside-diphosphate kinase: T7867_03090.

CMP-KDO biosynthesis, ribulose-5P => CMP-KDO (module M00063, complete in this genome):
Step 1: D-Ribulose 5-phosphate <=> D-Arabinose 5-phosphate. D-Arabinose 5-phosphate <=> D-Ribulose 5-phosphate (R01530, EC 5.3.1.13). Catalysed by arabinose-5-phosphate isomerase: T7867_08265.
Step 2: D-Arabinose 5-phosphate <=> 3-Deoxy-D-manno-octulosonate 8-phosphate. 3-Deoxy-D-manno-octulosonate 8-phosphate + Orthophosphate <=> Phosphoenolpyruvate + D-Arabinose 5-phosphate + H2O (R03254, EC 2.5.1.55). Catalysed by 2-dehydro-3-deoxyphosphooctonate aldolase (KDO 8-P synthase): kdsA (T7867_12925).
Step 3: 3-Deoxy-D-manno-octulosonate 8-phosphate <=> 3-Deoxy-D-manno-octulosonate. 3-Deoxy-D-manno-octulosonate 8-phosphate + H2O <=> 3-Deoxy-D-manno-octulosonate + Orthophosphate (R03350, EC 3.1.3.45). Catalysed by 3-deoxy-D-manno-octulosonate 8-phosphate phosphatase (KDO 8-P phosphatase): T7867_12920.
Step 4: 3-Deoxy-D-manno-octulosonate <=> CMP-3-deoxy-D-manno-octulosonate. CTP + 3-Deoxy-D-manno-octulosonate <=> Diphosphate + CMP-3-deoxy-D-manno-octulosonate (R03351, EC 2.7.7.38). Catalysed by 3-deoxy-manno-octulosonate cytidylyltransferase (CMP-KDO synthetase): kdsB (T7867_17640).

C1-unit interconversion, prokaryotes (module M00140, complete in this genome):
Step 1: Tetrahydrofolate <=> 5,10-Methylenetetrahydrofolate. 5,10-Methylenetetrahydrofolate + Glycine + H2O <=> Tetrahydrofolate + L-Serine (R00945, EC 2.1.2.1). Catalysed by glycine hydroxymethyltransferase: glyA (T7867_06555).
Step 2: 5,10-Methylenetetrahydrofolate <=> 5,10-Methenyltetrahydrofolate. 5,10-Methylenetetrahydrofolate + NADP+ <=> 5,10-Methenyltetrahydrofolate + NADPH (R01220, EC 1.5.1.5). Catalysed by methylenetetrahydrofolate dehydrogenase (NADP+) / methenyltetrahydrofolate cyclohydrolase: T7867_09195.
Step 3: 5,10-Methenyltetrahydrofolate <=> 10-Formyltetrahydrofolate. 5,10-Methenyltetrahydrofolate + H2O <=> 10-Formyltetrahydrofolate + H+ (R01655, EC 3.5.4.9). Catalysed by methylenetetrahydrofolate dehydrogenase (NADP+) / methenyltetrahydrofolate cyclohydrolase: T7867_09195.
Step 4: 10-Formyltetrahydrofolate <=> Tetrahydrofolate. Tetrahydrofolate + Formate + ATP <=> ADP + Orthophosphate + 10-Formyltetrahydrofolate (R00943, EC 6.3.4.3). Catalysed by formate--tetrahydrofolate ligase: T7867_17065.

Histidine degradation, histidine => N-formiminoglutamate => glutamate (module M00045, complete in this genome):
Step 1: L-Histidine <=> Urocanate. L-Histidine <=> Urocanate + Ammonia (R01168, EC 4.3.1.3). Catalysed by histidine ammonia-lyase: hutH (T7867_00705).
Step 2: Urocanate <=> 4-Imidazolone-5-propanoate. 4-Imidazolone-5-propanoate <=> Urocanate + H2O (R02914, EC 4.2.1.49). Catalysed by urocanate hydratase: T7867_00710.
Step 3: 4-Imidazolone-5-propanoate <=> N-Formimino-L-glutamate. 4-Imidazolone-5-propanoate + H2O <=> N-Formimino-L-glutamate (R02288, EC 3.5.2.7). Catalysed by imidazolonepropionase: hutI (T7867_00720).
Step 4: N-Formimino-L-glutamate <=> N-Formyl-L-glutamate. Reaction R02286. No gene is listed for this step.
Step 5: N-Formyl-L-glutamate <=> L-Glutamate. Reaction R00525. No gene is listed for this step.
* Alternative to steps 4-5: N-Formimino-L-glutamate <=> L-Glutamate. N-Formimino-L-glutamate + H2O <=> L-Glutamate + Formamide (R02285, EC 3.5.3.8). Catalysed by formiminoglutamase: T7867_17120.

Glycine cleavage system (module M00621, complete in this genome):
Step 1: Glycine + Lipoylprotein <=> [Protein]-S8-aminomethyldihydrolipoyllysine + CO2 (R03425, EC 1.4.4.2). Catalysed by glycine cleavage system P protein (glycine dehydrogenase): gcvP (T7867_02190).
Step 2: [Protein]-S8-aminomethyldihydrolipoyllysine + Tetrahydrofolate <=> Dihydrolipoylprotein + 5,10-Methylenetetrahydrofolate + Ammonia (R04125, EC 2.1.2.10). Catalysed by glycine cleavage system T protein (aminomethyltransferase): gcvT (T7867_01505).
Step 3: Dihydrolipoylprotein <=> Lipoylprotein. Dihydrolipoylprotein + NAD+ <=> Lipoylprotein + NADH + H+ (R03815, EC 1.8.1.4). Catalysed by dihydrolipoyl dehydrogenase: lpdA.
Step 4: From the substrate of step 2: Glycine + Tetrahydrofolate <=> Ammonia + 5,10-Methylenetetrahydrofolate. Glycine + Tetrahydrofolate + NAD+ <=> 5,10-Methylenetetrahydrofolate + Ammonia + CO2 + NADH + H+ (R01221, EC 1.4.1.27). Catalysed by glycine cleavage system P protein (glycine dehydrogenase): gcvP; dihydrolipoyl dehydrogenase: lpdA; glycine cleavage system T protein (aminomethyltransferase): gcvT; glycine cleavage system H protein: gcvH (T7867_11280).

Leucine biosynthesis, 2-oxoisovalerate => 2-oxoisocaproate (module M00432, complete in this genome):
Step 1: 3-Methyl-2-oxobutanoic acid + Acetyl-CoA <=> alpha-Isopropylmalate. alpha-Isopropylmalate + CoA <=> Acetyl-CoA + 3-Methyl-2-oxobutanoic acid + H2O (R01213, EC 2.3.3.13). Catalysed by 2-isopropylmalate synthase: T7867_16390.
Step 2: alpha-Isopropylmalate => (2R,3S)-3-Isopropylmalate. alpha-Isopropylmalate <=> 2-Isopropylmaleate + H2O (R03968, EC 4.2.1.33). Catalysed by 3-isopropylmalate/(R)-2-methylmalate dehydratase large subunit: leuC (T7867_16385); 3-isopropylmalate/(R)-2-methylmalate dehydratase small subunit: leuD (T7867_16380). Then: (2R,3S)-3-Isopropylmalate <=> 2-Isopropylmaleate + H2O (R04001, EC 4.2.1.33). Catalysed by 3-isopropylmalate/(R)-2-methylmalate dehydratase large subunit: leuC; 3-isopropylmalate/(R)-2-methylmalate dehydratase small subunit: leuD.
Step 3: (2R,3S)-3-Isopropylmalate <=> 4-Methyl-2-oxopentanoate. (2R,3S)-3-Isopropylmalate + NAD+ <=> (2S)-2-Isopropyl-3-oxosuccinate + NADH + H+ (R04426, EC 1.1.1.85). Catalysed by 3-isopropylmalate dehydrogenase: leuB (T7867_16375). Then: 4-Methyl-2-oxopentanoate + CO2 <=> (2S)-2-Isopropyl-3-oxosuccinate (R01652). Non-enzymatic.

Fatty acid biosynthesis, initiation (module M00082, complete in this genome):
Step 1: Acetyl-CoA <=> Malonyl-CoA. ATP + Acetyl-CoA + HCO3- <=> ADP + Orthophosphate + Malonyl-CoA (R00742, EC 6.4.1.2). Catalysed by acetyl-CoA carboxylase, biotin carboxylase subunit: T7867_12790, accC (T7867_19500); acetyl-CoA carboxylase carboxyl transferase subunit alpha: T7867_15500; acetyl-CoA carboxylase carboxyl transferase subunit beta: accD (T7867_03520); acetyl-CoA carboxylase biotin carboxyl carrier protein: accB (T7867_19495).
Step 2: Malonyl-CoA <=> Malonyl-[acyl-carrier protein]. Malonyl-CoA + Acyl-carrier protein <=> CoA + Malonyl-[acyl-carrier protein] (R01626, EC 2.3.1.39). Catalysed by [acyl-carrier-protein] S-malonyltransferase: fabD (T7867_10495).
Step 3: From the substrate of step 1: Acetyl-CoA <=> Acetyl-[acyl-carrier protein]. Reaction R01624. No gene is listed for this step.
Step 4: Acetyl-[acyl-carrier protein] + Malonyl-[acyl-carrier protein] <=> Acetoacetyl-[acp]. Reaction R04355 (fabF), as in step 1 of module M00083.
* Alternative to steps 3-4: Acetyl-CoA + Malonyl-[acyl-carrier protein] <=> Acetoacetyl-[acp]. Acetyl-CoA + Malonyl-[acyl-carrier protein] <=> Acetoacetyl-[acp] + CoA + CO2 (R10707, EC 2.3.1.180). Catalysed by 3-oxoacyl-[acyl-carrier-protein] synthase III: T7867_03510, T7867_17940, T7867_19485.

dTDP-L-Rha biosynthesis, Glc-1P => dTDP-L-Rha (module M00793, complete in this genome):
Step 1: D-Glucose 1-phosphate <=> dTDP-glucose. dTTP + D-Glucose 1-phosphate <=> Diphosphate + dTDP-glucose (R02328, EC 2.7.7.24). Catalysed by glucose-1-phosphate thymidylyltransferase: rfbA (T7867_07105).
Step 2: dTDP-glucose <=> dTDP-4-oxo-6-deoxy-D-glucose. dTDP-glucose <=> dTDP-4-oxo-6-deoxy-D-glucose + H2O (R06513, EC 4.2.1.46). Catalysed by dTDP-glucose 4,6-dehydratase: rfbB (T7867_07110), T7867_07530.
Step 3: dTDP-4-oxo-6-deoxy-D-glucose <=> dTDP-4-dehydro-beta-L-rhamnose (R06514, EC 5.1.3.13). Catalysed by dTDP-4-dehydrorhamnose 3,5-epimerase: rfbC (T7867_07675).
Step 4: dTDP-4-dehydro-beta-L-rhamnose <=> dTDP-L-rhamnose. dTDP-L-rhamnose + NADP+ <=> dTDP-4-dehydro-beta-L-rhamnose + NADPH + H+ (R02777, EC 1.1.1.133). Catalysed by dTDP-4-dehydrorhamnose reductase: T7867_04975.

Lipoic acid biosynthesis, plants and bacteria, octanoyl-ACP => dihydrolipoyl-E2/H (module M00881, complete in this genome):
Step 1: Octanoyl-[acp] <=> [Lipoyl-carrier protein E2]-N6-octanoyl-L-lysine. Octanoyl-[acp] + Lipoyl-carrier protein E2 <=> [Lipoyl-carrier protein E2]-N6-octanoyl-L-lysine + Acyl-carrier protein (R12427, EC 2.3.1.181). Catalysed by lipoyl(octanoyl) transferase: lipB (T7867_04640).
Step 2: [Lipoyl-carrier protein E2]-N6-octanoyl-L-lysine <=> Enzyme N6-(dihydrolipoyl)lysine. [Lipoyl-carrier protein E2]-N6-octanoyl-L-lysine + [Fe-S] cluster scaffold protein carrying a [4Fe-4S]2+ cluster + 2 S-Adenosyl-L-methionine + 2 Reduced [2Fe-2S] ferredoxin + 8 H+ <=> Enzyme N6-(dihydrolipoyl)lysine + [Fe-S] cluster scaffold protein + 2 Hydrogen sulfide + 4 Fe2+ + 2 L-Methionine + 2 5'-Deoxyadenosine + 2 Oxidized [2Fe-2S] ferredoxin (R12423, EC 2.8.1.8). Catalysed by lipoyl synthase: lipA (T7867_02175).
Step 3: From the substrate of step 1: Octanoyl-[acp] <=> [Glycine cleavage system H]-N6-octanoyl-L-lysine. Octanoyl-[acp] + Glycine cleavage system H <=> [Glycine cleavage system H]-N6-octanoyl-L-lysine + Acyl-carrier protein (R12428, EC 2.3.1.181). Catalysed by lipoyl(octanoyl) transferase: lipB.
Step 4: [Glycine cleavage system H]-N6-octanoyl-L-lysine <=> Dihydrolipoylprotein. [Glycine cleavage system H]-N6-octanoyl-L-lysine + [Fe-S] cluster scaffold protein carrying a [4Fe-4S]2+ cluster + 2 S-Adenosyl-L-methionine + 2 Reduced [2Fe-2S] ferredoxin + 8 H+ <=> Dihydrolipoylprotein + [Fe-S] cluster scaffold protein + 2 Hydrogen sulfide + 4 Fe2+ + 2 L-Methionine + 2 5'-Deoxyadenosine + 2 Oxidized [2Fe-2S] ferredoxin (R12424, EC 2.8.1.8). Catalysed by lipoyl synthase: lipA.

Proline metabolism (module M00972, complete in this genome):
Step 1: L-Ornithine <=> L-Glutamate 5-semialdehyde. L-Ornithine + 2-Oxoglutarate <=> L-Glutamate 5-semialdehyde + L-Glutamate (R00667, EC 2.6.1.13). Catalysed by ornithine--oxo-acid transaminase: rocD (T7867_08925).
Step 2: L-Glutamate 5-semialdehyde <=> (S)-1-Pyrroline-5-carboxylate. L-Glutamate 5-semialdehyde <=> (S)-1-Pyrroline-5-carboxylate + H2O (R03314). Non-enzymatic.
Step 3: (S)-1-Pyrroline-5-carboxylate <=> L-Proline. L-Proline + NAD+ <=> (S)-1-Pyrroline-5-carboxylate + NADH + H+ (R01248, EC 1.5.1.2). Catalysed by pyrroline-5-carboxylate reductase: proC (T7867_14810). Alternatively: L-Proline + NADP+ <=> (S)-1-Pyrroline-5-carboxylate + NADPH + H+ (R01251, EC 1.5.1.2). Catalysed by pyrroline-5-carboxylate reductase: proC.
Step 4: L-Proline <=> (S)-1-Pyrroline-5-carboxylate. L-Proline + Quinone <=> (S)-1-Pyrroline-5-carboxylate + Hydroquinone (R01253, EC 1.5.5.2). Catalysed by proline dehydrogenase: T7867_10410.

Thiamine salvage pathway, HMP/HET => TMP (module M00899, complete in this genome):
Step 1: 5-(2-Hydroxyethyl)-4-methylthiazole <=> 4-Methyl-5-(2-phosphooxyethyl)thiazole. ATP + 5-(2-Hydroxyethyl)-4-methylthiazole <=> ADP + 4-Methyl-5-(2-phosphooxyethyl)thiazole (R04448, EC 2.7.1.50). Catalysed by hydroxyethylthiazole kinase: thiM (T7867_14895).
Step 2: New starting compound: 4-Amino-5-hydroxymethyl-2-methylpyrimidine <=> 4-Amino-2-methyl-5-(phosphooxymethyl)pyrimidine. ATP + 4-Amino-5-hydroxymethyl-2-methylpyrimidine <=> ADP + 4-Amino-2-methyl-5-(phosphooxymethyl)pyrimidine (R03471, EC 2.7.1.49). Catalysed by hydroxymethylpyrimidine/phosphomethylpyrimidine kinase: thiD (T7867_14880).
Step 3: 4-Amino-2-methyl-5-(phosphooxymethyl)pyrimidine <=> 4-Amino-5-hydroxymethyl-2-methylpyrimidine diphosphate. ATP + 4-Amino-2-methyl-5-(phosphooxymethyl)pyrimidine <=> ADP + 4-Amino-5-hydroxymethyl-2-methylpyrimidine diphosphate (R04509, EC 2.7.4.7). Catalysed by hydroxymethylpyrimidine/phosphomethylpyrimidine kinase: thiD.
